One subsystem of CC (cumbof/muODE), a genome-scale metabolic model of an organism or community that the file does not name: 9 reactions and 6 genes.

reaction | equation | compartment | EC | gene rule | PMID
L-serine ammonia-lyase | L-Serine -> Pyruvate + NH3 | cytosol | 4.3.1.19 | CP102277_1_2230 | -
ATP:acetate phosphotransferase | ATP + Acetate <-> ADP + Acetylphosphate | cytosol | 2.7.2.1 | CP102277_1_1346 | -
L-threonine ammonia-lyase (2-oxobutanoate-forming) | L-Threonine -> NH3 + 2-Oxobutyrate | cytosol | 4.3.1.19 | CP102277_1_1360 | -
propanoyl-CoA:formate C-propanoyltransferase | CoA + 2-Oxobutyrate -> Formate + Propionyl-CoA | cytosol | 2.3.1.-, 2.3.1.54 | CP102277_1_852 | -
propanoyl-CoA:phosphate propanoyltransferase | Phosphate + Propionyl-CoA <-> CoA + Propionyl phosphate | cytosol | 2.3.1.222 | CP102277_1_2319 | -
ATP:propanoate phosphotransferase | ATP + Propionate <-> ADP + Propionyl phosphate | cytosol | 2.7.2.15, 2.7.2.1 | CP102277_1_1346 | -
ATP:butanoate 1-phosphotransferase | ATP + Butyrate <-> ADP + Butanoylphosphate | cytosol | 2.7.2.7, 2.7.2.1, 2.7.2.15, 2.7.2.14 | CP102277_1_855 | -
ATP:branched-chain-fatty-acid 1-phosphotransferase | H+ + ATP + Isobutyrate <-> ADP + 2-Methylpropionyl phosphate | cytosol | 2.7.2.7, 2.7.2.1, 2.7.2.15, 2.7.2.14 | CP102277_1_855 | -
2-iminopropanoate deaminase | H2O + 2-iminiopropanoate -> Pyruvate + NH3 | cytosol | 3.5.99.10 | - | -

Genes: CP102277_1_2230, CP102277_1_1346, CP102277_1_2319, CP102277_1_1360, CP102277_1_855, CP102277_1_852

Subsystem: L-threonine degradation I